Starch and sucrose metabolism in an organism or community that the file does not name
Subsystem of workspaceSIIIKEstillAddingMetsAndMBs12thSep (franciscozorrilla/Chalmers-iGEM2018), a genome-scale metabolic model of an organism or community that the file does not name. It holds 17 reactions and 42 genes.

1. alpha-glucosidase (r_0198), EC 3.2.1.10, 3.2.1.20
   H2O + maltose => 2 D-glucose  (system)
   Genes: KQC43161.1 or KQC43619.1 or KQC43622.1 or KQC45693.1
   Note: Included by getModelFromHomology

2. hexokinase (D-glucose:ATP) (r_0534), EC 2.7.1.1, 2.7.1.2
   ATP + D-glucose => ADP + D-glucose 6-phosphate + H+  (system)
   Genes: KQC42513.1 or KQC44095.1 or KQC44107.1 or KQC44498.1 or KQC45299.1
   Note: Included by getModelFromHomology

3. alpha,alpha-trehalose-phosphate synthase (UDP-forming) (r_0195), EC 2.4.1.15, 3.1.3.12
   D-glucose 6-phosphate + UDP-D-glucose => alpha,alpha-trehalose 6-phosphate + H+ + UDP  (system)
   Genes: (KQC45533.1 and KQC44892.1 and KQC41678.1) or KQC41678.1 or KQC42007.1 or KQC45533.1
   Note: Included by getModelFromHomology

4. trehalose-phosphatase (r_1051), EC 2.4.1.15, 3.1.3.12
   alpha,alpha-trehalose 6-phosphate + H2O => phosphate + trehalose  (system)
   Genes: (KQC45533.1 and KQC44892.1 and KQC41678.1) or KQC41678.1 or KQC42007.1 or KQC45533.1
   Note: Included by getModelFromHomology

5. alpha,alpha-trehalase (r_0193), EC 3.2.1.28
   H2O + trehalose => 2 D-glucose  (system)
   Genes: KQC40643.1 or KQC44964.1 or KQC45420.1
   Note: Included by getModelFromHomology

6. glucose-6-phosphate isomerase (r_0467), EC 5.3.1.9
   D-glucose 6-phosphate <=> D-fructose 6-phosphate  (system)
   Genes: KQC45597.1
   Note: Included by getModelFromHomology

7. phosphoglucomutase (r_0888), EC 5.4.2.2
   D-glucose 6-phosphate <=> D-glucose 1-phosphate  (system)
   Genes: KQC41859.1 or KQC42744.1
   Note: Included by getModelFromHomology

8. UTP-glucose-1-phosphate uridylyltransferase (r_1084), EC 2.7.7.9
   D-glucose 1-phosphate + H+ + UTP <=> diphosphate + UDP-D-glucose  (system)
   Genes: KQC42663.1 or KQC43584.1
   Note: Included by getModelFromHomology

9. 1,3-beta-glucan synthase (r_0005), EC 2.4.1.34
   UDP-D-glucose => (1->3)-beta-D-glucan + H+ + UDP  (system)
   Genes: (KQC43849.1 and KQC42449.1) or KQC42051.1 or KQC42421.1 or KQC43145.1 or KQC43849.1 or KQC45241.1
   Note: Included by getModelFromHomology

10. exo-1,3-beta-glucan glucohydrase (r_0370), EC 3.2.1.58, 3.2.1.6
   (1->3)-beta-D-glucan + H2O => D-glucose  (system)
   Genes: KQC40972.1 or KQC41288.1 or KQC42263.1 or KQC42385.1 or KQC43627.1 or KQC44725.1
   Note: Included by getModelFromHomology

11. glycogen (starch) synthase (r_0510), EC 2.4.1.11, 2.4.1.186
   H2O + UDP-D-glucose => glycogen + H+ + UDP  (system)
   Genes: (KQC43095.1 and KQC42351.1) or (KQC44143.1 and KQC42577.1) or KQC42351.1 or KQC42577.1 or KQC43095.1 or KQC44143.1
   Note: Included by getModelFromHomology

12. glucan 1,4-alpha-glucosidase (r_0463), EC 2.4.1.25, 3.2.1.3, 3.2.1.33
   glycogen + H2O => D-glucose  (system)
   Genes: KQC40775.1 or KQC43300.1
   Note: Included by getModelFromHomology

13. glycogen phosphorylase (r_0511), EC 2.4.1.1
   glycogen + phosphate => D-glucose 1-phosphate  (system)
   Genes: KQC40753.1
   Note: Included by getModelFromHomology

14. hexokinase (D-mannose:ATP) (r_0535), EC 2.7.1.1
   ATP + D-mannose => ADP + D-mannose 6-phosphate + H+  (system)
   Genes: KQC42513.1 or KQC44095.1 or KQC44107.1 or KQC44498.1 or KQC45299.1
   Note: Included by getModelFromHomology

15. phosphopentomutase (r_0907), EC 5.4.2.2, 5.4.2.7
   alpha-D-ribose 1-phosphate(2-) <=> ribose-5-phosphate  (system)
   Genes: KQC41859.1 or KQC42024.1 or KQC42744.1
   Note: Included by getModelFromHomology

16. sucrose hydrolyzing enxyme (r_1024), EC 3.2.1.26
   H2O + sucrose => D-fructose + D-glucose  (system)
   Genes: KQC43357.1
   Note: Included by getModelFromHomology

17. hexokinase (D-fructose:ATP) (r_0533), EC 2.7.1.1
   ATP + D-fructose => ADP + D-fructose 6-phosphate + H+  (system)
   Genes: KQC42513.1 or KQC44095.1 or KQC44107.1 or KQC44498.1 or KQC45299.1
   Note: Included by getModelFromHomology

Genes: KQC43849.1, KQC42449.1, KQC42051.1, KQC42421.1, KQC43145.1, KQC45241.1, KQC40643.1, KQC44964.1, KQC45420.1, KQC45533.1, KQC44892.1, KQC41678.1, KQC42007.1, KQC43161.1, KQC43619.1, KQC43622.1, KQC45693.1, KQC40972.1, KQC41288.1, KQC42263.1, KQC42385.1, KQC43627.1, KQC44725.1, KQC40775.1, KQC43300.1, KQC45597.1, KQC43095.1, KQC42351.1, KQC44143.1, KQC42577.1, KQC40753.1, KQC42513.1, KQC44095.1, KQC44107.1, KQC44498.1, KQC45299.1, KQC41859.1, KQC42744.1, KQC42024.1, KQC43357.1, KQC42663.1, KQC43584.1